Pathway: Metabolic pathways - Klebsiella pneumoniae 30660/NJST258_1 (part 7 of 11)
KEGG pathway kpa01100
Organism: Klebsiella pneumoniae 30660/NJST258_1 (Prokaryotes > Bacteria > Enterobacteria > Klebsiella)
Projected from a reference pathway through KEGG orthologs, so not all of it need apply to this organism.

Further reactions
  D-Erythrose 4-phosphate + Glycerone phosphate <=> Sedoheptulose 1,7-bisphosphate. Sedoheptulose 1,7-bisphosphate <=> Glycerone phosphate + D-Erythrose 4-phosphate (R01829, EC 4.1.2.13). Catalysed by fructose-bisphosphate aldolase, class II: KPNJ1_00881, KPNJ1_04349, KPNJ1_05402; fructose-bisphosphate aldolase, class I: KPNJ1_01810.
  trans-Anhydromevalonate 5-phosphate <=> Isopentenyl phosphate. trans-Anhydromevalonate 5-phosphate <=> Isopentenyl phosphate + CO2 (R12895, EC 4.1.1.126). Catalysed by flavin prenyltransferase: KPNJ1_01144, KPNJ1_01638.
  Delta1-Piperideine-2-carboxylate <=> L-Pipecolate. L-Pipecolate + NADP+ <=> Delta1-Piperideine-2-carboxylate + NADPH + H+ (R02203, EC 1.5.1.21). Catalysed by delta1-piperideine-2-carboxylate reductase: KPNJ1_04819.
  L-2-Aminoadipate <=> 2-Oxoadipate. L-2-Aminoadipate + 2-Oxoglutarate <=> 2-Oxoadipate + L-Glutamate (R01939, EC 2.6.1.39). Catalysed by 2-aminoadipate transaminase: KPNJ1_00754.
  2-Oxoadipate <=> (R)-2-Hydroxyglutarate. 2-Oxoadipate + Oxygen <=> (R)-2-Hydroxyglutarate + CO2 (R13011, EC 1.13.11.93). Catalysed by 2-oxoadipate dioxygenase/decarboxylase: KPNJ1_02524.
  (R)-2-Hydroxyglutarate <=> 2-Oxoglutarate (R13036, EC 1.1.-.-). Catalysed by (R)-2-hydroxyglutarate dehydrogenase: KPNJ1_02297.
  2-Phosphoglycolate <=> Glycolate. 2-Phosphoglycolate + H2O <=> Glycolate + Orthophosphate (R01334, EC 3.1.3.18). Catalysed by phosphoglycolate phosphatase: KPNJ1_00380.
  Glyoxylate + L-Glutamate <=> 2-Oxoglutarate + Glycine. Glycine + 2-Oxoglutarate <=> Glyoxylate + L-Glutamate (R00372, EC 2.6.1.-). Catalysed by 2-aminoadipate transaminase: KPNJ1_00754.
  Glyoxylate <=> Glycine. L-Alanine + Glyoxylate <=> Pyruvate + Glycine (R00369, EC 2.6.1.-). Catalysed by 2-aminoadipate transaminase: KPNJ1_00754.
  Hydroxypyruvate <=> D-Glycerate. D-Glycerate + NADP+ <=> Hydroxypyruvate + NADPH + H+ (R01392, EC 1.1.1.79, 1.1.1.81). Catalysed by glyoxylate/hydroxypyruvate/2-ketogluconate reductase: KPNJ1_00209; glyoxylate/hydroxypyruvate reductase: KPNJ1_01269, KPNJ1_03471.
  Uridine <=> alpha-D-Ribose 1-phosphate. Uridine + Orthophosphate <=> Uracil + alpha-D-Ribose 1-phosphate (R01876, EC 2.4.2.2, 2.4.2.3). Catalysed by uridine phosphorylase: KPNJ1_05268; purine/pyrimidine-nucleoside phosphorylase: KPNJ1_04365.
  D-Ribulose 1-phosphate <=> Glycerone phosphate. D-Ribulose 1-phosphate <=> Glycerone phosphate + Glycolaldehyde (R12696, EC 4.1.2.17). Catalysed by L-fuculose-phosphate aldolase: KPNJ1_01081.
  Xylitol <=> D-Xylulose. Xylitol + NAD+ <=> D-Xylulose + NADH + H+ (R01896, EC 1.1.1.14). Catalysed by L-iditol 2-dehydrogenase: KPNJ1_03316.
  D-Xylulose <=> D-Xylulose 5-phosphate. ATP + D-Xylulose <=> ADP + D-Xylulose 5-phosphate (R01639, EC 2.7.1.17). Catalysed by xylulokinase: KPNJ1_00194, KPNJ1_01818.
  Coproporphyrin III <=> Fe-coproporphyrin III. Fe-coproporphyrin III + 2 H+ <=> Coproporphyrin III + Fe2+ (R11329, EC 4.99.1.9). Catalysed by protoporphyrin/coproporphyrin ferrochelatase: KPNJ1_04231.
  L-Leucine <=> 4-Methyl-2-oxopentanoate. L-Leucine + 2-Oxoglutarate <=> 4-Methyl-2-oxopentanoate + L-Glutamate (R01090, EC 2.6.1.42). Catalysed by branched-chain amino acid aminotransferase: KPNJ1_05325.
  D-Fructose 6-phosphate <=> D-Mannose 6-phosphate. D-Mannose 6-phosphate <=> D-Fructose 6-phosphate (R00772, EC 5.3.1.8). Catalysed by mannose-6-phosphate isomerase: KPNJ1_02974.
  Oxaloacetate <=> L-Aspartate. L-Aspartate + 2-Oxoglutarate <=> Oxaloacetate + L-Glutamate (R00355, EC 2.6.1.1). Catalysed by aspartate aminotransferase: KPNJ1_03568.
  Pyruvate <=> L-Alanine. L-Alanine + 2-Oxoglutarate <=> Pyruvate + L-Glutamate (R00258, EC 2.6.1.2). Catalysed by alanine-synthesizing transaminase: KPNJ1_01661.
  N-Acetyl-L-citrulline <=> L-Citrulline. N-Acetyl-L-citrulline + H2O <=> Acetate + L-Citrulline (R09107, EC 3.5.1.16). Catalysed by acetylornithine deacetylase: KPNJ1_05350.
  Anthraniloyl-CoA <=> 2-Methylquinolin-4-ol. Anthraniloyl-CoA + 2 Malonyl-CoA <=> 2-Methylquinolin-4-ol + 3 CO2 + 3 CoA (R12049, EC 2.3.1.-). Catalysed by acyl carrier protein: KPNJ1_03434.
  Indoleglycerol phosphate <=> Indole. Indoleglycerol phosphate <=> Indole + D-Glyceraldehyde 3-phosphate (R02340, EC 4.2.1.20). Catalysed by tryptophan synthase alpha chain: KPNJ1_03248; tryptophan synthase beta chain: KPNJ1_03247.
  CO2 <=> Formate. CO2 + Hydrogen <=> Formate (R12754, EC 1.17.98.5). Catalysed by formate dehydrogenase (hydrogenase) / hydrogen-dependent carbon dioxide reductase: KPNJ1_02375.
  5,10-Methylenetetrahydrofolate <=> 5-Methyltetrahydrofolate. 5-Methyltetrahydrofolate + NAD+ <=> 5,10-Methylenetetrahydrofolate + NADH + H+ (R07168, EC 1.5.1.54). Catalysed by methylenetetrahydrofolate reductase (NADH): KPNJ1_05357.
  Thiamin monophosphate <=> Thiamine. Thiamin monophosphate + H2O <=> Thiamine + Orthophosphate (R02135, EC 3.1.3.1, 3.1.3.100). Catalysed by alkaline phosphatase: KPNJ1_04374; ribosome biogenesis GTPase / thiamine phosphate phosphatase: KPNJ1_05071.
  3-Ureidopropionate <=> beta-Alanine. 3-Ureidopropionate + H2O <=> beta-Alanine + CO2 + Ammonia (R00905, EC 3.5.1.6). Catalysed by beta-ureidopropionase / N-carbamoyl-L-amino-acid hydrolase: KPNJ1_03561.
  (R)-3-Ureidoisobutyrate <=> (R)-3-Amino-2-methylpropanoate. (R)-3-Ureidoisobutyrate + H2O <=> (R)-3-Amino-2-methylpropanoate + CO2 + Ammonia (R04666, EC 3.5.1.6). Catalysed by beta-ureidopropionase / N-carbamoyl-L-amino-acid hydrolase: KPNJ1_03561.
  L-Threonine <=> 2-Oxobutanoate. L-Threonine <=> 2-Oxobutanoate + Ammonia (R00996, EC 4.3.1.19). Catalysed by threonine dehydratase: KPNJ1_02138, KPNJ1_05323.
  7,8-Dihydroneopterin 3'-triphosphate <=> 6-Pyruvoyltetrahydropterin. 7,8-Dihydroneopterin 3'-triphosphate <=> 6-Pyruvoyltetrahydropterin + Triphosphate (R04286, EC 4.2.3.12). Catalysed by 6-pyruvoyltetrahydropterin/6-carboxytetrahydropterin synthase: KPNJ1_01121.
  Ammonia <=> L-Glutamine. ATP + L-Glutamate + Ammonia <=> ADP + Orthophosphate + L-Glutamine (R00253, EC 6.3.1.2). Catalysed by glutamine synthetase: KPNJ1_05424.
  (2R)-3-Sulfolactate <=> 3-Sulfopyruvate. (2R)-3-Sulfolactate + NAD+ <=> 3-Sulfopyruvate + NADH + H+ (R07136, EC 1.1.1.37). Catalysed by malate dehydrogenase: KPNJ1_00515.
  L-Aspartate 4-semialdehyde <=> L-2,4-Diaminobutanoate. L-Glutamate + L-Aspartate 4-semialdehyde <=> 2-Oxoglutarate + L-2,4-Diaminobutanoate (R06977, EC 2.6.1.76). Catalysed by diaminobutyrate-2-oxoglutarate transaminase: KPNJ1_02682.
  3-Oxopropanoate <=> Acetyl-CoA. 3-Oxopropanoate + CoA + NAD+ <=> Acetyl-CoA + CO2 + NADH + H+ (R00705, EC 1.2.1.18, 1.2.1.27). Catalysed by malonate-semialdehyde dehydrogenase (acetylating) / methylmalonate-semialdehyde dehydrogenase: KPNJ1_04943.
  3-Oxopropanoate <=> Acetyl-CoA. 3-Oxopropanoate + CoA + NADP+ <=> Acetyl-CoA + CO2 + NADPH + H+ (R00706, EC 1.2.1.18). Catalysed by malonate-semialdehyde dehydrogenase (acetylating) / methylmalonate-semialdehyde dehydrogenase: KPNJ1_04943.
  O-Phospho-L-homoserine <=> L-Threonine. O-Phospho-L-homoserine + H2O <=> L-Threonine + Orthophosphate (R01466, EC 4.2.3.1). Catalysed by threonine synthase: KPNJ1_04742.
  Reduced FMN <=> FMN. Reduced FMN + NAD+ <=> FMN + NADH + H+ (R05705, EC 1.5.1.36, 1.5.1.41). Catalysed by flavin reductase (NADH): KPNJ1_04833; NAD(P)H-flavin reductase: KPNJ1_05256.
  Acetoacetate <=> (R)-3-Hydroxybutanoate. (R)-3-Hydroxybutanoate + NAD+ <=> Acetoacetate + NADH + H+ (R01361, EC 1.1.1.30). Catalysed by 3-hydroxybutyrate dehydrogenase: KPNJ1_02412.
  1-Dephospho-KDO2-lipid A <=> 1-PEtN-KDO2-lipid A. Phosphatidylethanolamine + 1-Dephospho-KDO2-lipid A <=> Diacylglycerol + 1-PEtN-KDO2-lipid A (R12202, EC 2.7.8.43). Catalysed by lipid A ethanolaminephosphotransferase: KPNJ1_03778.
  L-Serine <=> Pyruvate. L-Serine <=> Pyruvate + Ammonia (R00220, EC 4.3.1.17, 4.3.1.19). Catalysed by L-serine dehydratase: KPNJ1_01096, KPNJ1_02097; threonine dehydratase: KPNJ1_02138, KPNJ1_05323.
  Decaprenol phosphate + UDP-N-acetyl-D-glucosamine <=> GlcNAc-pyrophosphoryldecaprenol. UDP-N-acetyl-D-glucosamine + Decaprenol phosphate <=> UMP + GlcNAc-pyrophosphoryldecaprenol (R12075, EC 2.7.8.35). Catalysed by UDP-GlcNAc:undecaprenyl-phosphate/decaprenyl-phosphate GlcNAc-1-phosphate transferase: KPNJ1_05309.
  1D-myo-Inositol 3-phosphate <=> myo-Inositol. 1D-myo-Inositol 3-phosphate + H2O <=> myo-Inositol + Orthophosphate (R01187, EC 3.1.3.25). Catalysed by myo-inositol-1(or 4)-monophosphatase: KPNJ1_01417, KPNJ1_03951, KPNJ1_05132.
  Glycerone <=> Glycerone phosphate. ATP + Glycerone <=> ADP + Glycerone phosphate (R01011, EC 2.7.1.29). Catalysed by triose/dihydroxyacetone kinase / FAD-AMP lyase (cyclizing): KPNJ1_00662.
  6-Phospho-D-gluconate <=> 2-Dehydro-3-deoxy-6-phospho-D-gluconate. 6-Phospho-D-gluconate <=> 2-Dehydro-3-deoxy-6-phospho-D-gluconate + H2O (R02036, EC 4.2.1.12). Catalysed by phosphogluconate dehydratase: KPNJ1_02056.
  (S)-Malate <=> Pyruvate + CO2. (S)-Malate + NADP+ <=> Pyruvate + CO2 + NADPH + H+ (R00216, EC 1.1.1.40). Catalysed by malate dehydrogenase (oxaloacetate-decarboxylating)(NADP+): KPNJ1_01538.
  sn-Glycerol 3-phosphate <=> 1-Acyl-sn-glycerol 3-phosphate. sn-Glycerol 3-phosphate + Acyl-CoA <=> 1-Acyl-sn-glycerol 3-phosphate + CoA (R00851, EC 2.3.1.15). Catalysed by glycerol-3-phosphate O-acyltransferase: KPNJ1_05163.
  1-Acyl-sn-glycerol 3-phosphate <=> Phosphatidate. Phosphatidate + CoA <=> 1-Acyl-sn-glycerol 3-phosphate + Acyl-CoA (R02241, EC 2.3.1.51). Catalysed by 1-acyl-sn-glycerol-3-phosphate acyltransferase: KPNJ1_00732.
  (S)-1-Pyrroline-5-carboxylate <=> L-Proline. L-Proline + NAD+ <=> (S)-1-Pyrroline-5-carboxylate + NADH + H+ (R01248, EC 1.5.1.2). Catalysed by pyrroline-5-carboxylate reductase: KPNJ1_04372.
  3-(Methylthio)propanoate <=> 3-(Methylthio)propanoyl-CoA. ATP + 3-(Methylthio)propanoate + CoA <=> AMP + Diphosphate + 3-(Methylthio)propanoyl-CoA (R10820, EC 6.2.1.44). Catalysed by 3-(methylthio)propionyl---CoA ligase: KPNJ1_03405.
  1,6-Anhydro-N-acetyl-beta-muramate <=> N-Acetylmuramic acid 6-phosphate. ATP + 1,6-Anhydro-N-acetyl-beta-muramate + H2O <=> ADP + N-Acetylmuramic acid 6-phosphate (R12755, EC 2.7.1.170). Catalysed by anhydro-N-acetylmuramic acid kinase: KPNJ1_02491.
  Prephenate <=> L-Arogenate. Oxaloacetate + L-Arogenate <=> L-Aspartate + Prephenate (R01731, EC 2.6.1.57). Catalysed by aromatic-amino-acid transaminase: KPNJ1_03062, KPNJ1_05149.
  alpha-D-Glucose 6-phosphate <=> D-Glucose 1-phosphate. D-Glucose 1-phosphate <=> alpha-D-Glucose 6-phosphate (R00959, EC 5.4.2.2). Catalysed by phosphoglucomutase: KPNJ1_03873.
  Pectin <=> Pectate. Pectin + n H2O <=> n Methanol + Pectate (R02362, EC 3.1.1.11). Catalysed by pectinesterase: KPNJ1_03798.
  L-Arogenate <=> L-Phenylalanine. L-Arogenate <=> L-Phenylalanine + H2O + CO2 (R00691, EC 4.2.1.51, 4.2.1.91). Catalysed by cyclohexadienyl dehydratase: KPNJ1_01266; chorismate mutase / prephenate dehydratase: KPNJ1_01361.
  N-Acetyl-D-glucosamine <=> N-Acetyl-D-glucosamine 6-phosphate. ATP + N-Acetyl-D-glucosamine <=> ADP + N-Acetyl-D-glucosamine 6-phosphate (R01201, EC 2.7.1.59). Catalysed by N-acetylglucosamine kinase: KPNJ1_03408.
  L-Ornithine <=> Putrescine. L-Ornithine <=> Putrescine + CO2 (R00670, EC 4.1.1.17). Catalysed by ornithine decarboxylase: KPNJ1_00832.
  Nitrate <=> Nitrite. Nitrate + Hydroquinone <=> Nitrite + Quinone + H2O (R09497, EC 1.7.5.1). Catalysed by nitrate reductase / nitrite oxidoreductase, alpha subunit: KPNJ1_02233, KPNJ1_02597; nitrate reductase / nitrite oxidoreductase, beta subunit: KPNJ1_02234, KPNJ1_02596; nitrate reductase gamma subunit: KPNJ1_02236, KPNJ1_02594.
  UDP-glucuronate <=> UDP-D-galacturonate (R01385, EC 5.1.3.6). Catalysed by UDP-glucuronate 4-epimerase: KPNJ1_01869, KPNJ1_01879.
  UDP-alpha-D-galactose <=> UDP-alpha-D-galactofuranose (R00505, EC 5.4.99.9). Catalysed by UDP-galactopyranose mutase: KPNJ1_01883.
  Hexadecanoic acid <=> Palmitoyl-CoA. ATP + Hexadecanoic acid + CoA <=> AMP + Palmitoyl-CoA + Diphosphate (R01280, EC 6.2.1.3). Catalysed by long-chain-fatty-acid---CoA ligase: KPNJ1_02105.
  Ubiquinone + NADH + H+ => Ubiquinol + NAD+. Ubiquinone + NADH + H+ + 4 H+ <=> Ubiquinol + NAD+ + 4 H+ (R11945, EC 7.1.1.2). Catalysed by NADH-quinone oxidoreductase subunit A: KPNJ1_01667; NADH-quinone oxidoreductase subunit B: KPNJ1_01668; NADH-quinone oxidoreductase subunit E: KPNJ1_01670; NADH-quinone oxidoreductase subunit F: KPNJ1_01671; NADH-quinone oxidoreductase subunit G: KPNJ1_01672; NADH-quinone oxidoreductase subunit H: KPNJ1_01673; NADH-quinone oxidoreductase subunit I: KPNJ1_01674; NADH-quinone oxidoreductase subunit J: KPNJ1_01675; NADH-quinone oxidoreductase subunit K: KPNJ1_01676; NADH-quinone oxidoreductase subunit L: KPNJ1_01677; NADH-quinone oxidoreductase subunit M: KPNJ1_01678; NADH-quinone oxidoreductase subunit N: KPNJ1_01679; NADH-quinone oxidoreductase subunit C/D: KPNJ1_01669.
  D-Ribose 5-phosphate <=> 5-Phospho-alpha-D-ribose 1-diphosphate. ATP + D-Ribose 5-phosphate <=> AMP + 5-Phospho-alpha-D-ribose 1-diphosphate (R01049, EC 2.7.6.1). Catalysed by ribose-phosphate pyrophosphokinase: KPNJ1_02206.
  2-Oxoadipate <=> Glutaryl-CoA. 2-Oxoadipate + CoA + NAD+ <=> Glutaryl-CoA + CO2 + NADH + H+ (R01933, EC 1.2.1.-). Catalysed by dihydrolipoyl dehydrogenase: KPNJ1_04452, KPNJ1_04611; 2-oxoglutarate dehydrogenase E2 component (dihydrolipoamide succinyltransferase): KPNJ1_03847.
  3-Dehydroshikimate <=> 3,4-Dihydroxybenzoate. 3-Dehydroshikimate <=> 3,4-Dihydroxybenzoate + H2O (R01627, EC 4.2.1.118). Catalysed by 3-dehydroshikimate dehydratase: KPNJ1_02333.
  Malonyl-[acyl-carrier protein] + Hexadecanoyl-[acp] <=> 3-Oxostearoyl-[acp]. Hexadecanoyl-[acp] + Malonyl-[acyl-carrier protein] <=> 3-Oxostearoyl-[acp] + Acyl-carrier protein + CO2 (R07762, EC 2.3.1.179, 2.3.1.41). Catalysed by 3-oxoacyl-[acyl-carrier-protein] synthase I: KPNJ1_01625; 3-oxoacyl-[acyl-carrier-protein] synthase II: KPNJ1_02715, KPNJ1_03433.
  3-Oxostearoyl-[acp] <=> (3R)-3-Hydroxyoctadecanoyl-[acyl-carrier protein]. 3-Oxostearoyl-[acp] + NADPH + H+ <=> (3R)-3-Hydroxyoctadecanoyl-[acyl-carrier protein] + NADP+ (R07763, EC 1.1.1.100). Catalysed by 3-oxoacyl-[acyl-carrier protein] reductase: KPNJ1_02791, KPNJ1_03435, KPNJ1_03962, KPNJ1_04457.
  (3R)-3-Hydroxyoctadecanoyl-[acyl-carrier protein] <=> (2E)-Octadecenoyl-[acp]. (3R)-3-Hydroxyoctadecanoyl-[acyl-carrier protein] <=> (2E)-Octadecenoyl-[acp] + H2O (R07764, EC 2.3.1.-, 4.2.1.-). Catalysed by 3-hydroxyacyl-[acyl-carrier-protein] dehydratase: KPNJ1_04527.
  (2E)-Octadecenoyl-[acp] <=> Octadecanoyl-[acyl-carrier protein]. (2E)-Octadecenoyl-[acp] + NADH + H+ <=> Octadecanoyl-[acyl-carrier protein] + NAD+ (R07765, EC 1.3.1.9). Catalysed by enoyl-[acyl-carrier protein] reductase I: KPNJ1_03215.
  Octanoic acid <=> [Lipoyl-carrier protein E2]-N6-octanoyl-L-lysine. ATP + Octanoic acid + Lipoyl-carrier protein E2 <=> [Lipoyl-carrier protein E2]-N6-octanoyl-L-lysine + AMP + Diphosphate (R12429, EC 6.3.1.20). Catalysed by lipoate---protein ligase: KPNJ1_04764.
  Retinol <=> Retinal. Retinol + NAD+ <=> Retinal + NADH + H+ (R02124, EC 1.1.1.1). Catalysed by alcohol dehydrogenase: KPNJ1_05391; S-(hydroxymethyl)glutathione dehydrogenase / alcohol dehydrogenase: KPNJ1_02518; alcohol dehydrogenase, propanol-preferring: KPNJ1_02625.
  CoA <=> Acyl-carrier protein. CoA + Apo-[acyl-carrier protein] <=> Adenosine 3',5'-bisphosphate + Acyl-carrier protein (R01625, EC 2.7.8.7). Catalysed by holo-[acyl-carrier protein] synthase: KPNJ1_01392; enterobactin synthetase component D / holo-[acyl-carrier protein] synthase: KPNJ1_03983.
  Acyl-carrier protein <=> Pantetheine 4'-phosphate. Acyl-carrier protein + H2O <=> Pantetheine 4'-phosphate + Apo-[acyl-carrier protein] (R01623, EC 3.1.4.14). Catalysed by acyl carrier protein phosphodiesterase: KPNJ1_04341.
  Pantetheine 4'-phosphate <=> Dephospho-CoA. Dephospho-CoA + H2O <=> Pantetheine 4'-phosphate + AMP (R03036, EC 3.6.1.9). Catalysed by nucleoside triphosphate diphosphatase: KPNJ1_01115.
  Acetoacetyl-CoA <=> Acetoacetate. Succinyl-CoA + Acetoacetate <=> Succinate + Acetoacetyl-CoA (R00410, EC 2.8.3.5). Catalysed by 3-oxoacid CoA-transferase subunit A: KPNJ1_02417; 3-oxoacid CoA-transferase subunit B: KPNJ1_02416.
  Acetoacetyl-CoA <=> (S)-3-Hydroxybutanoyl-CoA. (S)-3-Hydroxybutanoyl-CoA + NADP+ <=> Acetoacetyl-CoA + NADPH + H+ (R01976, EC 1.1.1.157). Catalysed by 3-hydroxybutyryl-CoA dehydrogenase: KPNJ1_02414, KPNJ1_03021.
  (S)-3-Hydroxybutanoyl-CoA <=> (R)-3-Hydroxybutanoyl-CoA (R03276, EC 5.1.2.3). Catalysed by 3-hydroxyacyl-CoA dehydrogenase / enoyl-CoA hydratase / 3-hydroxybutyryl-CoA epimerase: KPNJ1_01615; 3-hydroxyacyl-CoA dehydrogenase / enoyl-CoA hydratase / 3-hydroxybutyryl-CoA epimerase / enoyl-CoA isomerase: KPNJ1_05254.
  3-Oxopropanoate <=> beta-Alanine. beta-Alanine + 2-Oxoglutarate <=> 3-Oxopropanoate + L-Glutamate (R00908, EC 2.6.1.19, 2.6.1.55). Catalysed by 4-aminobutyrate aminotransferase: KPNJ1_00302; 4-aminobutyrate aminotransferase / (S)-3-amino-2-methylpropionate transaminase / 5-aminovalerate transaminase: KPNJ1_04466; taurine---2-oxoglutarate transaminase: KPNJ1_04009.
  Propanoyl-CoA <=> Propanoyl phosphate. Propanoyl-CoA + Orthophosphate <=> Propanoyl phosphate + CoA (R00921, EC 2.3.1.222, 2.3.1.8). Catalysed by phosphate acetyltransferase: KPNJ1_01653; phosphate propanoyltransferase: KPNJ1_01032.
  Propanoyl-CoA <=> 2-Methylacetoacetyl-CoA. Propanoyl-CoA + Acetyl-CoA <=> CoA + 2-Methylacetoacetyl-CoA (R00927, EC 2.3.1.16). Catalysed by acetyl-CoA acyltransferase: KPNJ1_01613, KPNJ1_05255.
  2,5-Dichloro-4-oxohex-2-enedioate <=> 2,5-Dichloro-carboxymethylenebut-2-en-4-olide. 2,5-Dichloro-carboxymethylenebut-2-en-4-olide + H2O <=> 2,5-Dichloro-4-oxohex-2-enedioate (R06835, EC 3.1.1.45). Catalysed by carboxymethylenebutenolidase: KPNJ1_00747, KPNJ1_05269.
  Fumarate <=> L-Aspartate. L-Aspartate <=> Fumarate + Ammonia (R00490, EC 4.3.1.1). Catalysed by aspartate ammonia-lyase: KPNJ1_05104.
  L-Glutamate <=> L-Glutamine. L-Glutamine + H2O <=> L-Glutamate + Ammonia (R00256, EC 3.5.1.2, 6.3.5.5). Catalysed by glutaminase: KPNJ1_02858; carbamoyl-phosphate synthase large subunit: KPNJ1_04701; carbamoyl-phosphate synthase small subunit: KPNJ1_04702.
  2-Oxoglutaramate <=> 2-Oxoglutarate. 2-Oxoglutaramate + H2O <=> 2-Oxoglutarate + Ammonia (R00269, EC 3.5.1.3). Catalysed by omega-amidase: KPNJ1_04486.
  L-Glutamate <=> D-Glutamate (R00260, EC 5.1.1.3). Catalysed by glutamate racemase: KPNJ1_05338.
  2-Oxoglutarate <=> L-Glutamate. 2 L-Glutamate + NADP+ <=> L-Glutamine + 2-Oxoglutarate + NADPH + H+ (R00114, EC 1.4.1.13). Catalysed by glutamate synthase (NADPH) large chain: KPNJ1_00527; glutamate synthase (NADPH) small chain: KPNJ1_00526.
  L-Glutamate <=> (S)-1-Pyrroline-5-carboxylate. (S)-1-Pyrroline-5-carboxylate + NAD+ + 2 H2O <=> L-Glutamate + NADH + H+ (R00707, EC 1.2.1.88). Catalysed by RHH-type transcriptional regulator, proline utilization regulon repressor / proline dehydrogenase / delta 1-pyrroline-5-carboxylate dehydrogenase: KPNJ1_03485.
  2-Oxoglutarate <=> L-Glutamate. L-Glutamate + NAD+ + H2O <=> 2-Oxoglutarate + Ammonia + NADH + H+ (R00243, EC 1.4.1.3). Catalysed by glutamate dehydrogenase (NAD(P)+): KPNJ1_03005.
  2-Hydroxy-3-oxopropanoate <=> 2-Dehydro-3-deoxy-D-glucarate. 2-Hydroxy-3-oxopropanoate + Pyruvate <=> 2-Dehydro-3-deoxy-D-glucarate (R03277, EC 4.1.2.20). Catalysed by 2-dehydro-3-deoxyglucarate aldolase: KPNJ1_00615.
  Glyoxylate <=> Glycolate. Glycolate + NADP+ <=> Glyoxylate + NADPH + H+ (R00465, EC 1.1.1.79). Catalysed by glyoxylate/hydroxypyruvate/2-ketogluconate reductase: KPNJ1_00209; glyoxylate/hydroxypyruvate reductase: KPNJ1_01269, KPNJ1_03471.
  (4R)-4-Hydroxy-2-oxoglutarate <=> L-erythro-4-Hydroxyglutamate. L-erythro-4-Hydroxyglutamate + 2-Oxoglutarate <=> (4R)-4-Hydroxy-2-oxoglutarate + L-Glutamate (R05052, EC 2.6.1.1). Catalysed by aspartate aminotransferase: KPNJ1_03568.
  L-erythro-4-Hydroxyglutamate <=> L-1-Pyrroline-3-hydroxy-5-carboxylate. L-1-Pyrroline-3-hydroxy-5-carboxylate + NAD+ + 2 H2O <=> L-erythro-4-Hydroxyglutamate + NADH + H+ (R04444, EC 1.2.1.88). Catalysed by RHH-type transcriptional regulator, proline utilization regulon repressor / proline dehydrogenase / delta 1-pyrroline-5-carboxylate dehydrogenase: KPNJ1_03485.
  L-erythro-4-Hydroxyglutamate <=> L-1-Pyrroline-3-hydroxy-5-carboxylate. L-1-Pyrroline-3-hydroxy-5-carboxylate + NADP+ + 2 H2O <=> L-erythro-4-Hydroxyglutamate + NADPH + H+ (R04445, EC 1.2.1.88). Catalysed by RHH-type transcriptional regulator, proline utilization regulon repressor / proline dehydrogenase / delta 1-pyrroline-5-carboxylate dehydrogenase: KPNJ1_03485.
  L-erythro-4-Hydroxyglutamate <=> L-4-Hydroxyglutamate semialdehyde. L-erythro-4-Hydroxyglutamate + NADH + H+ <=> L-4-Hydroxyglutamate semialdehyde + NAD+ + H2O (R05051, EC 1.2.1.88). Catalysed by RHH-type transcriptional regulator, proline utilization regulon repressor / proline dehydrogenase / delta 1-pyrroline-5-carboxylate dehydrogenase: KPNJ1_03485.
  Glycolaldehyde <=> Glycolate. Glycolaldehyde + NAD+ + H2O <=> Glycolate + NADH + H+ (R01333, EC 1.2.1.21). Catalysed by lactaldehyde dehydrogenase / glycolaldehyde dehydrogenase: KPNJ1_02992.
  Pyridoxine <=> Pyridoxine phosphate. ATP + Pyridoxine <=> ADP + Pyridoxine phosphate (R01909, EC 2.7.1.35). Catalysed by pyridoxine kinase: KPNJ1_01571, KPNJ1_02495.
  Glycine <=> L-2-Amino-3-oxobutanoic acid. Acetyl-CoA + Glycine <=> CoA + L-2-Amino-3-oxobutanoic acid (R00371, EC 2.3.1.29). Catalysed by glycine C-acetyltransferase: KPNJ1_00156.
  Glycine <=> L-Threonine. L-Threonine <=> Glycine + Acetaldehyde (R00751, EC 4.1.2.48). Catalysed by threonine aldolase: KPNJ1_03621.
  L-Threonine <=> L-2-Amino-3-oxobutanoic acid. L-Threonine + NAD+ <=> L-2-Amino-3-oxobutanoic acid + NADH + H+ (R01465, EC 1.1.1.103). Catalysed by threonine 3-dehydrogenase: KPNJ1_00157.
  Ammonia <=> Hydroxylamine. Ammonia + NAD+ + H2O <=> Hydroxylamine + NADH + H+ (R00143, EC 1.7.99.1). Catalysed by hydroxylamine reductase: KPNJ1_03616.
  Carbamoyl phosphate + Oxamate <=> Oxalureate. Carbamoyl phosphate + Oxamate <=> Orthophosphate + Oxalureate (R02937, EC 2.1.3.5). Catalysed by oxamate carbamoyltransferase: KPNJ1_02722.
  Pyruvate <=> (S)-Lactate. (S)-Lactate + 2 Ferricytochrome c <=> Pyruvate + 2 Ferrocytochrome c + 2 H+ (R00196, EC 1.1.2.3). Catalysed by L-lactate dehydrogenase (cytochrome): KPNJ1_00169, KPNJ1_02315.
  Acetaldehyde <=> Acetate. Acetaldehyde + NADP+ + H2O <=> Acetate + NADPH + H+ (R00711, EC 1.2.1.-). Catalysed by aldehyde dehydrogenase: KPNJ1_01255.
  Acetaldehyde <=> Phosphonoacetaldehyde. Phosphonoacetaldehyde + H2O <=> Acetaldehyde + Orthophosphate (R00747, EC 3.11.1.1). Catalysed by phosphonoacetaldehyde hydrolase: KPNJ1_00044.
  (S)-Lactate <=> Lactoyl-CoA. Lactoyl-CoA + Propanoate <=> (S)-Lactate + Propanoyl-CoA (R01449, EC 2.8.3.1). Catalysed by propionate CoA-transferase: KPNJ1_02790.
  Methylglyoxal <=> Pyruvate. Methylglyoxal + NAD+ + H2O <=> Pyruvate + NADH + H+ (R00203, EC 1.2.1.22). Catalysed by lactaldehyde dehydrogenase / glycolaldehyde dehydrogenase: KPNJ1_02992.
  Acetyl phosphate <=> Acetate. Acetyl phosphate + H2O <=> Acetate + Orthophosphate (R00317, EC 3.6.1.7). Catalysed by acylphosphatase: KPNJ1_03526.
  Pyruvate <=> Acetyl-CoA. Acetyl-CoA + Formate <=> CoA + Pyruvate (R00212, EC 2.3.1.54). Catalysed by formate C-acetyltransferase: KPNJ1_02141, KPNJ1_03592.
  Pyruvate <=> (S)-Lactate. (S)-Lactate + NAD+ <=> Pyruvate + NADH + H+ (R00703, EC 1.1.1.27). Catalysed by L-lactate dehydrogenase: KPNJ1_02862.
  Pyruvate <=> (R)-Lactate. (R)-Lactate + NAD+ <=> Pyruvate + NADH + H+ (R00704, EC 1.1.1.28). Catalysed by D-lactate dehydrogenase (quinone): KPNJ1_01789; D-lactate dehydrogenase: KPNJ1_03042.
  Pyruvate <=> L-Cysteine. L-Cysteine + H2O <=> Hydrogen sulfide + Pyruvate + Ammonia (R00782, EC 4.4.1.1, 4.4.1.13). Catalysed by cystathionine gamma-lyase: KPNJ1_00759; cysteine-S-conjugate beta-lyase: KPNJ1_00740; cysteine-S-conjugate beta-lyase: KPNJ1_02979.
  L-Cystine <=> Thiocysteine. L-Cystine + H2O <=> Pyruvate + Ammonia + Thiocysteine (R02408, EC 4.4.1.1, 4.4.1.13). Catalysed by cystathionine gamma-lyase: KPNJ1_00759; cysteine-S-conjugate beta-lyase: KPNJ1_00740; cysteine-S-conjugate beta-lyase: KPNJ1_02979.
  L-Cysteate <=> 3-Sulfopyruvate. L-Cysteate + 2-Oxoglutarate <=> 3-Sulfopyruvate + L-Glutamate (R02433, EC 2.6.1.1). Catalysed by aspartate aminotransferase: KPNJ1_03568.
  D-Alanine <=> D-Alanyl-D-alanine. ATP + 2 D-Alanine <=> ADP + Orthophosphate + D-Alanyl-D-alanine (R01150, EC 6.3.2.4). Catalysed by D-alanine-D-alanine ligase: KPNJ1_04378, KPNJ1_04639.
  Pyruvate <=> Mercaptopyruvate. Mercaptopyruvate + Thioredoxin <=> Hydrogen sulfide + Pyruvate + Thioredoxin disulfide (R03105, EC 2.8.1.2). Catalysed by thiosulfate/3-mercaptopyruvate sulfurtransferase: KPNJ1_01430.
  D-Cysteine <=> Pyruvate. D-Cysteine + H2O <=> Hydrogen sulfide + Ammonia + Pyruvate (R01874, EC 4.4.1.15). Catalysed by D-cysteine desulfhydrase: KPNJ1_01999.
  Pyruvate <=> Acetate. Pyruvate + Ubiquinone + H2O <=> Acetate + Ubiquinol + CO2 (R03145, EC 1.2.5.1). Catalysed by pyruvate dehydrogenase (quinone): KPNJ1_03620.
  3-Sulfinylpyruvate <=> 3-Sulfino-L-alanine. 3-Sulfino-L-alanine + 2-Oxoglutarate <=> 3-Sulfinylpyruvate + L-Glutamate (R02619, EC 2.6.1.1). Catalysed by aspartate aminotransferase: KPNJ1_03568.
  L-Cysteine + [Enzyme]-cysteine <=> [Enzyme]-S-sulfanylcysteine. [Enzyme]-cysteine + L-Cysteine <=> [Enzyme]-S-sulfanylcysteine + L-Alanine (R07460, EC 2.8.1.7). Catalysed by cysteine desulfurase: KPNJ1_01420.
  Taurine <=> Sulfoacetaldehyde. Taurine + 2-Oxoglutarate <=> Sulfoacetaldehyde + L-Glutamate (R01684, EC 2.6.1.55). Catalysed by taurine---2-oxoglutarate transaminase: KPNJ1_04009.
  Sulfoacetaldehyde <=> 2-Hydroxyethanesulfonate. Sulfoacetaldehyde + NADPH + H+ <=> 2-Hydroxyethanesulfonate + NADP+ (R02600, EC 1.1.1.313). Catalysed by sulfoacetaldehyde reductase: KPNJ1_04010.
  Pyruvate <=> (R)-Lactate. (R)-Lactate + Quinone <=> Pyruvate + Hydroquinone (R11591, EC 1.1.5.12). Catalysed by D-lactate dehydrogenase (quinone): KPNJ1_01789.
  Mercaptopyruvate <=> L-Cysteine. L-Cysteine + 2-Oxoglutarate <=> Mercaptopyruvate + Glutamate (R00896, EC 2.6.1.1). Catalysed by aspartate aminotransferase: KPNJ1_03568.
  Methylglyoxal <=> Hydroxyacetone. Methylglyoxal + NADPH + H+ <=> Hydroxyacetone + NADP+ (R02528, EC 1.1.1.-). Catalysed by NADP-dependent alcohol dehydrogenase: KPNJ1_00737.
  Methylglyoxal <=> Hydroxyacetone. Methylglyoxal + NADH + H+ <=> Hydroxyacetone + NAD+ (R10718, EC 1.1.1.-). Catalysed by methylglyoxal reductase: KPNJ1_03313.
  Phosphoenolpyruvate <=> Pyruvate. Nucleoside triphosphate + Pyruvate <=> NDP + Phosphoenolpyruvate (R02320, EC 2.7.1.40). Catalysed by pyruvate kinase: KPNJ1_02051, KPNJ1_02327.
  Oxaloacetate <=> L-Aspartate. L-Aspartate + H2O + Oxygen <=> Oxaloacetate + Ammonia + Hydrogen peroxide (R00357, EC 1.4.3.16). Catalysed by L-aspartate oxidase: KPNJ1_01379.
  Oxaloacetate <=> Pyruvate. Oxaloacetate + 2 Sodium cation <=> Pyruvate + CO2 + 2 Sodium cation (R12212, EC 7.2.4.2). Catalysed by oxaloacetate decarboxylase (Na+ extruding) subunit alpha: KPNJ1_04713; oxaloacetate decarboxylase (Na+ extruding) subunit gamma: KPNJ1_04712; carboxybiotin decarboxylase: KPNJ1_04714.
